One subsystem of Path2Models BMID000000142203, a genome-scale metabolic model of Bacillus thuringiensis HD-771: 1 reaction and 1 gene.
The model assigns no subsystems; reactions are grouped by the KEGG pathway of their KEGG reaction, so a group may be only a fragment of its pathway. Arrows are two-way because the pipeline did not curate directions.

- H(+) + beta-D-glucose 6-phosphate(2-) + ADP <-> ATP + D-glucopyranose in the intracellular. ATP:D-glucose 6-phosphotransferase (EC 2.7.1.1, 2.7.1.2), encoded by BTG_27815.

Subsystem: Butirosin and neomycin biosynthesis